Pathway: Microbial metabolism in diverse environments - Xenorhabdus hominickii (part 2 of 2)
KEGG pathway xho01120
Organism: Xenorhabdus hominickii (Prokaryotes > Bacteria > Enterobacteria > Xenorhabdus)
Projected from a reference pathway through KEGG orthologs, so not all of it need apply to this organism.

Further reactions
  Pyruvate <=> Acetyl-CoA. Pyruvate + CoA + NAD+ <=> Acetyl-CoA + CO2 + NADH + H+ (R00209, EC 1.2.1.104). Catalysed by pyruvate dehydrogenase E1 component: A9255_11045; dihydrolipoyl dehydrogenase: A9255_11035; pyruvate dehydrogenase E2 component (dihydrolipoyllysine-residue acetyltransferase): aceF (A9255_11040).
  Pyruvate <=> Acetyl-CoA. Acetyl-CoA + Formate <=> CoA + Pyruvate (R00212, EC 2.3.1.54). Catalysed by formate C-acetyltransferase: A9255_08870.
  Pyruvate + Succinate semialdehyde <=> 2,4-Dihydroxyhept-2-enedioate. Succinate semialdehyde + Pyruvate <=> 2,4-Dihydroxyhept-2-enedioate (R01647, EC 4.1.2.52). Catalysed by 4-hydroxy-2-oxoheptanedioate aldolase: A9255_20580.
  Succinate semialdehyde <=> Succinate. Succinate semialdehyde + NAD+ + H2O <=> Succinate + NADH + H+ (R00713, EC 1.2.1.16). Catalysed by succinate-semialdehyde dehydrogenase / glutarate-semialdehyde dehydrogenase: gabD.
  Succinate semialdehyde <=> Succinate. Succinate semialdehyde + NADP+ + H2O <=> Succinate + NADPH + H+ (R00714, EC 1.2.1.16, 1.2.1.79). Catalysed by succinate-semialdehyde dehydrogenase / glutarate-semialdehyde dehydrogenase: gabD.
  (S)-3-Hydroxybutanoyl-CoA <=> Acetoacetyl-CoA. (S)-3-Hydroxybutanoyl-CoA + NADP+ <=> Acetoacetyl-CoA + NADPH + H+ (R01976, EC 1.1.1.157). Catalysed by 3-hydroxybutyryl-CoA dehydrogenase: A9255_15735.
  L-Glutamate <=> L-Glutamine. 2 L-Glutamate + NADP+ <=> L-Glutamine + 2-Oxoglutarate + NADPH + H+ (R00114, EC 1.4.1.13). Catalysed by glutamate synthase (NADPH) large chain: A9255_17370; glutamate synthase (NADPH) small chain: A9255_17365.
  2-Oxoglutarate <=> Succinyl-CoA. 2-Oxoglutarate + CoA + NAD+ <=> Succinyl-CoA + CO2 + NADH + H+ (R08549, EC 1.2.1.105). Catalysed by 2-oxoglutarate dehydrogenase E1 component: A9255_09580; dihydrolipoyl dehydrogenase: A9255_11035; 2-oxoglutarate dehydrogenase E2 component (dihydrolipoamide succinyltransferase): A9255_09575.
  L-Glutamate <=> 4-Aminobutanoate. L-Glutamate <=> 4-Aminobutanoate + CO2 (R00261, EC 4.1.1.15). Catalysed by glutamate decarboxylase: A9255_04300.
  4-Aminobutanoate <=> Succinate semialdehyde. 4-Aminobutanoate + 2-Oxoglutarate <=> Succinate semialdehyde + L-Glutamate (R01648, EC 2.6.1.19). Catalysed by 4-aminobutyrate aminotransferase: A9255_03905.
  L-Glutamate <=> L-Glutamyl-tRNA(Glu). tRNA(Glu) + L-Glutamate + ATP <=> L-Glutamyl-tRNA(Glu) + Diphosphate + AMP (R05578, EC 6.1.1.17). Catalysed by glutamyl-tRNA synthetase: A9255_01310.
  L-Glutamyl-tRNA(Glu) <=> (S)-4-Amino-5-oxopentanoate. L-Glutamyl-tRNA(Glu) + NADPH + H+ <=> (S)-4-Amino-5-oxopentanoate + tRNA(Glu) + NADP+ (R04109, EC 1.2.1.70). Catalysed by glutamyl-tRNA reductase: A9255_04130.
  (S)-4-Amino-5-oxopentanoate <=> 5-Aminolevulinate. 5-Aminolevulinate <=> (S)-4-Amino-5-oxopentanoate (R02272, EC 5.4.3.8). Catalysed by glutamate-1-semialdehyde 2,1-aminomutase: A9255_19540.
  5-Aminolevulinate <=> Porphobilinogen. 2 5-Aminolevulinate <=> Porphobilinogen + 2 H2O (R00036, EC 4.2.1.24). Catalysed by porphobilinogen synthase: A9255_19090.
  Porphobilinogen <=> Hydroxymethylbilane. 4 Porphobilinogen + H2O <=> Hydroxymethylbilane + 4 Ammonia (R00084, EC 2.5.1.61). Catalysed by hydroxymethylbilane synthase: A9255_14130.
  Hydroxymethylbilane <=> Uroporphyrinogen III. Hydroxymethylbilane <=> Uroporphyrinogen III + H2O (R03165, EC 4.2.1.75). Catalysed by uroporphyrinogen-III synthase: A9255_14135.
  Uroporphyrinogen III <=> Precorrin 2. 2 S-Adenosyl-L-methionine + Uroporphyrinogen III <=> 2 S-Adenosyl-L-homocysteine + Precorrin 2 (R03194, EC 2.1.1.107). Catalysed by uroporphyrin-III C-methyltransferase / precorrin-2 dehydrogenase / sirohydrochlorin ferrochelatase: A9255_19255; uroporphyrin-III C-methyltransferase: A9255_14140.
  Precorrin 2 <=> Sirohydrochlorin. Precorrin 2 + NAD+ <=> Sirohydrochlorin + NADH + H+ (R03947, EC 1.3.1.76). Catalysed by uroporphyrin-III C-methyltransferase / precorrin-2 dehydrogenase / sirohydrochlorin ferrochelatase: A9255_19255.
  Isocitrate <=> Glyoxylate. Isocitrate <=> Succinate + Glyoxylate (R00479, EC 4.1.3.1). Catalysed by isocitrate/methylisocitrate lyase: A9255_18450.
  3-Phospho-D-glycerate <=> 3-Phosphonooxypyruvate. 3-Phospho-D-glycerate + NAD+ <=> 3-Phosphonooxypyruvate + NADH + H+ (R01513, EC 1.1.1.95). Catalysed by D-3-phosphoglycerate dehydrogenase / 2-oxoglutarate reductase: A9255_10995, A9255_17200.
  D-Ribose 5-phosphate <=> 5-Phospho-alpha-D-ribose 1-diphosphate. ATP + D-Ribose 5-phosphate <=> AMP + 5-Phospho-alpha-D-ribose 1-diphosphate (R01049, EC 2.7.6.1). Catalysed by ribose-phosphate pyrophosphokinase: A9255_04115.
  L-Serine <=> O-Acetyl-L-serine. L-Serine + Acetyl-CoA <=> O-Acetyl-L-serine + CoA (R00586, EC 2.3.1.30). Catalysed by serine O-acetyltransferase: A9255_14910.
  Hydrogen sulfide + O-Acetyl-L-serine <=> Acetate + L-Cysteine. O-Acetyl-L-serine + Hydrogen sulfide <=> L-Cysteine + Acetate (R00897, EC 2.5.1.47). Catalysed by cysteine synthase: A9255_01095, A9255_11455.
  L-Serine <=> 5,10-Methylenetetrahydromethanopterin. L-Serine + 5,6,7,8-Tetrahydromethanopterin <=> 5,10-Methylenetetrahydromethanopterin + Glycine + H2O (R09099, EC 2.1.2.1). Catalysed by glycine hydroxymethyltransferase: A9255_00875.
  2-Phospho-D-glycerate <=> 3-Phospho-D-glycerate (R01518, EC 5.4.2.11). Catalysed by 2,3-bisphosphoglycerate-dependent phosphoglycerate mutase: gpmA (A9255_09475); 2,3-bisphosphoglycerate-dependent phosphoglycerate mutase: A9255_11885.
  alpha-D-Glucose 6-phosphate <=> beta-D-Fructose 6-phosphate (R02740, EC 5.3.1.9). Catalysed by glucose-6-phosphate isomerase: A9255_18490.
  4-Hydroxybenzoate <=> Phenol. 4-Hydroxybenzoate <=> Phenol + CO2 (R01238, EC 4.1.1.61). Catalysed by flavin prenyltransferase: A9255_01545.
  4-Hydroxybenzoate <=> 4-Hydroxybenzoyl-CoA. 4-Hydroxybenzoyl-CoA + H2O <=> 4-Hydroxybenzoate + CoA (R01301, EC 3.1.2.23). Catalysed by 4-hydroxybenzoyl-CoA thioesterase: A9255_13145.
  S-(Hydroxymethyl)glutathione <=> S-Formylglutathione. S-(Hydroxymethyl)glutathione + NAD+ <=> S-Formylglutathione + NADH + H+ (R06983, EC 1.1.1.284). Catalysed by S-(hydroxymethyl)glutathione dehydrogenase / alcohol dehydrogenase: A9255_02620.
  S-Formylglutathione <=> Formate. S-Formylglutathione + H2O <=> Formate + Glutathione (R00527, EC 3.1.2.12). Catalysed by S-formylglutathione hydrolase: A9255_02625.
  D-Gluconic acid <=> 6-Phospho-D-gluconate. ATP + D-Gluconic acid <=> ADP + 6-Phospho-D-gluconate (R01737, EC 2.7.1.12). Catalysed by gluconokinase: gntK (A9255_12950).
  L-Aspartate 4-semialdehyde <=> (2S,4S)-4-Hydroxy-2,3,4,5-tetrahydrodipicolinate. L-Aspartate 4-semialdehyde + Pyruvate <=> (2S,4S)-4-Hydroxy-2,3,4,5-tetrahydrodipicolinate + H2O (R10147, EC 4.3.3.7). Catalysed by 4-hydroxy-tetrahydrodipicolinate synthase: A9255_03365.
  2-Oxohept-3-enedioate <=> 2,4-Dihydroxyhept-2-enedioate. 2-Oxohept-3-enedioate + H2O <=> 2,4-Dihydroxyhept-2-enedioate (R04132, EC 4.2.1.-). Catalysed by 2-oxo-hept-3-ene-1,7-dioate hydratase: A9255_20585.
  3-Hydroxypimeloyl-CoA <=> 3-Oxopimeloyl-CoA. 3-Hydroxypimeloyl-CoA + NAD+ <=> 3-Oxopimeloyl-CoA + NADH + H+ (R05305, EC 1.1.1.35). Catalysed by 3-hydroxyacyl-CoA dehydrogenase / enoyl-CoA hydratase / 3-hydroxybutyryl-CoA epimerase: A9255_01140; 3-hydroxyacyl-CoA dehydrogenase / enoyl-CoA hydratase / 3-hydroxybutyryl-CoA epimerase / enoyl-CoA isomerase: A9255_19115.
  3-Oxopimeloyl-CoA <=> Glutaryl-CoA. 3-Oxopimeloyl-CoA + CoA <=> Glutaryl-CoA + Acetyl-CoA (R05586, EC 2.3.1.16). Catalysed by acetyl-CoA acyltransferase: A9255_01145, fadA.
  Ammonia <=> L-Glutamine. ATP + L-Glutamate + Ammonia <=> ADP + Orthophosphate + L-Glutamine (R00253, EC 6.3.1.2). Catalysed by glutamine synthetase: A9255_16010.
  3'-Phosphoadenylyl sulfate <=> Adenylyl sulfate. 3'-Phosphoadenylyl sulfate + H2O <=> Adenylyl sulfate + Orthophosphate (R00508, EC 3.1.3.7). Catalysed by 3'(2'), 5'-bisphosphate nucleotidase: A9255_13805.
  O-Succinyl-L-homoserine + Hydrogen sulfide <=> L-Homocysteine + Succinate (R01288, EC 2.5.1.48). Catalysed by cystathionine gamma-synthase: A9255_14725.
  Anthraniloyl-CoA <=> 2-Amino-5-oxocyclohex-1-enecarbonyl-CoA. Anthraniloyl-CoA + Oxygen + 2 NADH + 2 H+ <=> 2-Amino-5-oxocyclohex-1-enecarbonyl-CoA + H2O + 2 NAD+ (R03998, EC 1.14.13.40). Catalysed by anthraniloyl-CoA monooxygenase: A9255_13140.
  Anthraniloyl-CoA <=> 2-Amino-5-oxocyclohex-1-enecarbonyl-CoA. Anthraniloyl-CoA + Oxygen + 2 NADPH + 2 H+ <=> 2-Amino-5-oxocyclohex-1-enecarbonyl-CoA + H2O + 2 NADP+ (R03999, EC 1.14.13.40). Catalysed by anthraniloyl-CoA monooxygenase: A9255_13140.
  Thiosulfate <=> Sulfite. Thiosulfate + Cyanide ion <=> Sulfite + Thiocyanate (R01931, EC 2.8.1.1). Catalysed by thiosulfate/3-mercaptopyruvate sulfurtransferase: sseA (A9255_09250); thiosulfate sulfurtransferase: A9255_15855.
  D-Glucose 1-phosphate <=> UDP-glucose. UTP + D-Glucose 1-phosphate <=> Diphosphate + UDP-glucose (R00289, EC 2.7.7.9). Catalysed by UTP--glucose-1-phosphate uridylyltransferase: A9255_05855.
  UDP-glucose <=> UDP-glucuronate. UDP-glucose + H2O + 2 NAD+ <=> UDP-glucuronate + 2 NADH + 2 H+ (R00286, EC 1.1.1.22). Catalysed by UDPglucose 6-dehydrogenase: A9255_05850.
  O-Phospho-L-serine <=> L-Serine. O-Phospho-L-serine + H2O <=> L-Serine + Orthophosphate (R00582, EC 3.1.3.3). Catalysed by phosphoserine phosphatase: A9255_11845.
  (R)-Lactate <=> Pyruvate. (R)-Lactate + NAD+ <=> Pyruvate + NADH + H+ (R00704, EC 1.1.1.28). Catalysed by D-lactate dehydrogenase (quinone): A9255_08070; D-lactate dehydrogenase: A9255_04590.
  Ethanol <=> Acetaldehyde. Ethanol + NAD+ <=> Acetaldehyde + NADH + H+ (R00754, EC 1.1.1.1). Catalysed by S-(hydroxymethyl)glutathione dehydrogenase / alcohol dehydrogenase: A9255_02620; acetaldehyde dehydrogenase / alcohol dehydrogenase: A9255_05830; alcohol dehydrogenase: A9255_09075.
  D-Fructose 1-phosphate <=> Glycerone phosphate. D-Fructose 1-phosphate <=> Glycerone phosphate + D-Glyceraldehyde (R02568, EC 4.1.2.13). Catalysed by fructose-bisphosphate aldolase, class II: A9255_20550; fructose-bisphosphate aldolase, class I: A9255_02820.
  D-Glucose 1-phosphate <=> alpha-D-Glucose. D-Glucose 1-phosphate + H2O <=> alpha-D-Glucose + Orthophosphate (R00947, EC 3.1.3.10). Catalysed by glucose-1-phosphatase: A9255_16055.
  beta-D-Glucose <=> beta-D-Glucose 6-phosphate. ATP + beta-D-Glucose <=> ADP + beta-D-Glucose 6-phosphate (R01600, EC 2.7.1.2). Catalysed by glucokinase: A9255_18980.
  alpha-D-Glucose <=> alpha-D-Glucose 6-phosphate. ATP + alpha-D-Glucose <=> ADP + alpha-D-Glucose 6-phosphate (R01786, EC 2.7.1.2). Catalysed by glucokinase: A9255_18980.
  D-Glucose 1-phosphate <=> alpha-D-Glucose 6-phosphate (R00959, EC 5.4.2.2). Catalysed by phosphoglucomutase: A9255_09675.
  Butanal <=> Butanoyl-CoA. Butanal + CoA + NAD+ <=> Butanoyl-CoA + NADH + H+ (R01172, EC 1.2.1.10). Catalysed by acetaldehyde dehydrogenase / alcohol dehydrogenase: A9255_05830; acetaldehyde dehydrogenase: A9255_04200.
  myo-Inositol <=> 2,4,6/3,5-Pentahydroxycyclohexanone. myo-Inositol + NAD+ <=> 2,4,6/3,5-Pentahydroxycyclohexanone + NADH + H+ (R01183, EC 1.1.1.18). Catalysed by myo-inositol 2-dehydrogenase / D-chiro-inositol 1-dehydrogenase: A9255_20640.
  2,4,6/3,5-Pentahydroxycyclohexanone <=> 3D-3,5/4-Trihydroxycyclohexane-1,2-dione. 2,4,6/3,5-Pentahydroxycyclohexanone <=> 3D-3,5/4-Trihydroxycyclohexane-1,2-dione + H2O (R02782, EC 4.2.1.44). Catalysed by inosose dehydratase: A9255_20660.
  3D-3,5/4-Trihydroxycyclohexane-1,2-dione <=> 5-Deoxy-D-glucuronate. 3D-3,5/4-Trihydroxycyclohexane-1,2-dione + H2O <=> 5-Deoxy-D-glucuronate (R08603, EC 3.7.1.22). Catalysed by 3D-(3,5/4)-trihydroxycyclohexane-1,2-dione acylhydrolase (decyclizing): A9255_20635.
  5-Deoxy-D-glucuronate <=> 2-Deoxy-5-keto-D-gluconic acid (R08503, EC 5.3.1.30). Catalysed by 5-deoxy-glucuronate isomerase: A9255_20665.
  2-Deoxy-5-keto-D-gluconic acid <=> 2-Deoxy-5-keto-D-gluconic acid 6-phosphate. 2-Deoxy-5-keto-D-gluconic acid + ATP <=> 2-Deoxy-5-keto-D-gluconic acid 6-phosphate + ADP (R05661, EC 2.7.1.92). Catalysed by 5-dehydro-2-deoxygluconokinase: A9255_20655.
  Benzoyl phosphate <=> Benzoate. Benzoyl phosphate + H2O <=> Benzoate + Orthophosphate (R01421, EC 3.6.1.7). Catalysed by acylphosphatase: A9255_08610.
  Pyridoxamine <=> Pyridoxal. Pyridoxamine + H2O + Oxygen <=> Pyridoxal + Ammonia + Hydrogen peroxide (R01710, EC 1.4.3.5). Catalysed by pyridoxamine 5'-phosphate oxidase: A9255_06685.
  Pyridoxine <=> Pyridoxal. Pyridoxine + Oxygen <=> Pyridoxal + Hydrogen peroxide (R01711, EC 1.4.3.5). Catalysed by pyridoxamine 5'-phosphate oxidase: A9255_06685.
  L-Homoserine <=> O-Phospho-L-homoserine. ATP + L-Homoserine <=> ADP + O-Phospho-L-homoserine (R01771, EC 2.7.1.39). Catalysed by homoserine kinase: A9255_11910.
  O-Phospho-L-homoserine <=> L-Threonine. O-Phospho-L-homoserine + H2O <=> L-Threonine + Orthophosphate (R01466, EC 4.2.3.1). Catalysed by threonine synthase: A9255_11915.
  L-Homoserine <=> L-Aspartate 4-semialdehyde. L-Homoserine + NAD+ <=> L-Aspartate 4-semialdehyde + NADH + H+ (R01773, EC 1.1.1.3). Catalysed by bifunctional aspartokinase / homoserine dehydrogenase 1: A9255_11905; bifunctional aspartokinase / homoserine dehydrogenase 2: A9255_14720.
  L-Homoserine <=> L-Aspartate 4-semialdehyde. L-Homoserine + NADP+ <=> L-Aspartate 4-semialdehyde + NADPH + H+ (R01775, EC 1.1.1.3). Catalysed by bifunctional aspartokinase / homoserine dehydrogenase 1: A9255_11905; bifunctional aspartokinase / homoserine dehydrogenase 2: A9255_14720.
  L-Homoserine <=> O-Succinyl-L-homoserine. Succinyl-CoA + L-Homoserine <=> CoA + O-Succinyl-L-homoserine (R01777, EC 2.3.1.46). Catalysed by homoserine O-succinyltransferase/O-acetyltransferase: A9255_18440.
  4-Hydroxyphenylacetate <=> 3,4-Dihydroxyphenylacetate. 4-Hydroxyphenylacetate + Oxygen + NADH + H+ <=> 3,4-Dihydroxyphenylacetate + NAD+ + H2O (R02698, EC 1.14.14.9). Catalysed by 4-hydroxyphenylacetate 3-monooxygenase: A9255_13900, A9255_13930, A9255_20565; flavin reductase (NADH): A9255_20560.
  N-Succinyl-LL-2,6-diaminoheptanedioate <=> LL-2,6-Diaminoheptanedioate. N-Succinyl-LL-2,6-diaminoheptanedioate + H2O <=> Succinate + LL-2,6-Diaminoheptanedioate (R02734, EC 3.5.1.18). Catalysed by succinyl-diaminopimelate desuccinylase: A9255_03400.
  LL-2,6-Diaminoheptanedioate <=> meso-2,6-Diaminoheptanedioate (R02735, EC 5.1.1.7). Catalysed by diaminopimelate epimerase: A9255_14115.
  meso-2,6-Diaminoheptanedioate <=> L-Lysine. meso-2,6-Diaminoheptanedioate <=> L-Lysine + CO2 (R00451, EC 4.1.1.20). Catalysed by diaminopimelate decarboxylase: A9255_10435.
  L-Fuculose 1-phosphate <=> (S)-Lactaldehyde + Glycerone phosphate. L-Fuculose 1-phosphate <=> Glycerone phosphate + (S)-Lactaldehyde (R02262, EC 4.1.2.17). Catalysed by L-fuculose-phosphate aldolase: A9255_01270.
  7-Methyl-3-oxo-6-octenoyl-CoA <=> 5-Methylhex-4-enoyl-CoA + Acetyl-CoA. 7-Methyl-3-oxo-6-octenoyl-CoA + CoA <=> 5-Methylhex-4-enoyl-CoA + Acetyl-CoA (R08091, EC 2.3.1.16). Catalysed by acetyl-CoA acyltransferase: A9255_01145, fadA.
  (2E)-5-Methylhexa-2,4-dienoyl-CoA <=> 3-Hydroxy-5-methylhex-4-enoyl-CoA. (2E)-5-Methylhexa-2,4-dienoyl-CoA + H2O <=> 3-Hydroxy-5-methylhex-4-enoyl-CoA (R08093, EC 4.2.1.17). Catalysed by enoyl-CoA hydratase: A9255_15745; 3-hydroxyacyl-CoA dehydrogenase / enoyl-CoA hydratase / 3-hydroxybutyryl-CoA epimerase: A9255_01140; 3-hydroxyacyl-CoA dehydrogenase / enoyl-CoA hydratase / 3-hydroxybutyryl-CoA epimerase / enoyl-CoA isomerase: A9255_19115.
  3-Hydroxy-5-methylhex-4-enoyl-CoA <=> 5-Methyl-3-oxo-4-hexenoyl-CoA. 3-Hydroxy-5-methylhex-4-enoyl-CoA + NAD+ <=> 5-Methyl-3-oxo-4-hexenoyl-CoA + NADH + H+ (R08094, EC 1.1.1.35). Catalysed by 3-hydroxyacyl-CoA dehydrogenase / enoyl-CoA hydratase / 3-hydroxybutyryl-CoA epimerase: A9255_01140; 3-hydroxyacyl-CoA dehydrogenase / enoyl-CoA hydratase / 3-hydroxybutyryl-CoA epimerase / enoyl-CoA isomerase: A9255_19115.
  5-Methyl-3-oxo-4-hexenoyl-CoA <=> 3-Methylcrotonyl-CoA. 5-Methyl-3-oxo-4-hexenoyl-CoA + CoA <=> 3-Methylcrotonyl-CoA + Acetyl-CoA (R08095, EC 2.3.1.16). Catalysed by acetyl-CoA acyltransferase: A9255_01145, fadA.
  O-Phospho-L-serine <=> 3-Phosphonooxypyruvate. O-Phospho-L-serine + 2-Oxoglutarate <=> 3-Phosphonooxypyruvate + L-Glutamate (R04173, EC 2.6.1.52). Catalysed by phosphoserine aminotransferase: A9255_08840.
  2,3,4,5-Tetrahydrodipicolinate <=> (2S,4S)-4-Hydroxy-2,3,4,5-tetrahydrodipicolinate. 2,3,4,5-Tetrahydrodipicolinate + NAD+ + H2O <=> (2S,4S)-4-Hydroxy-2,3,4,5-tetrahydrodipicolinate + NADH + H+ (R04198, EC 1.17.1.8). Catalysed by 4-hydroxy-tetrahydrodipicolinate reductase: A9255_12085.
  2,3,4,5-Tetrahydrodipicolinate <=> (2S,4S)-4-Hydroxy-2,3,4,5-tetrahydrodipicolinate. 2,3,4,5-Tetrahydrodipicolinate + NADP+ + H2O <=> (2S,4S)-4-Hydroxy-2,3,4,5-tetrahydrodipicolinate + NADPH + H+ (R04199, EC 1.17.1.8). Catalysed by 4-hydroxy-tetrahydrodipicolinate reductase: A9255_12085.
  2,3,4,5-Tetrahydrodipicolinate <=> N-Succinyl-2-L-amino-6-oxoheptanedioate. Succinyl-CoA + 2,3,4,5-Tetrahydrodipicolinate + H2O <=> CoA + N-Succinyl-2-L-amino-6-oxoheptanedioate (R04365, EC 2.3.1.117). Catalysed by 2,3,4,5-tetrahydropyridine-2,6-dicarboxylate N-succinyltransferase: A9255_18250.
  N-Succinyl-LL-2,6-diaminoheptanedioate <=> N-Succinyl-2-L-amino-6-oxoheptanedioate. N-Succinyl-LL-2,6-diaminoheptanedioate + 2-Oxoglutarate <=> N-Succinyl-2-L-amino-6-oxoheptanedioate + L-Glutamate (R04475, EC 2.6.1.17). Catalysed by acetylornithine/N-succinyldiaminopimelate aminotransferase: A9255_16530.
  Chloroacetaldehyde <=> Chloroacetic acid. Chloroacetaldehyde + NAD+ + H2O <=> Chloroacetic acid + NADH + H+ (R05286, EC 1.2.1.3). Catalysed by aldehyde dehydrogenase (NAD+): A9255_11350.
  trans-3-Chloro-2-propene-1-ol <=> trans-3-Chloroallyl aldehyde. trans-3-Chloro-2-propene-1-ol + NAD+ <=> trans-3-Chloroallyl aldehyde + NADH + H+ (R05233, EC 1.1.1.1). Catalysed by S-(hydroxymethyl)glutathione dehydrogenase / alcohol dehydrogenase: A9255_02620; acetaldehyde dehydrogenase / alcohol dehydrogenase: A9255_05830; alcohol dehydrogenase: A9255_09075.
  trans-3-Chloroallyl aldehyde <=> trans-3-Chloroacrylic acid. trans-3-Chloroallyl aldehyde + H2O <=> trans-3-Chloroacrylic acid + 2 H+ (R05237, EC 1.2.1.3). Catalysed by aldehyde dehydrogenase (NAD+): A9255_11350.
  cis-3-Chloro-2-propene-1-ol <=> cis-3-Chloroallyl aldehyde. cis-3-Chloro-2-propene-1-ol + NAD+ <=> cis-3-Chloroallyl aldehyde + NADH + H+ (R05234, EC 1.1.1.1). Catalysed by S-(hydroxymethyl)glutathione dehydrogenase / alcohol dehydrogenase: A9255_02620; acetaldehyde dehydrogenase / alcohol dehydrogenase: A9255_05830; alcohol dehydrogenase: A9255_09075.
  cis-3-Chloroallyl aldehyde <=> cis-3-Chloroacrylic acid. cis-3-Chloroallyl aldehyde + H2O <=> cis-3-Chloroacrylic acid + 2 H+ (R05238, EC 1.2.1.3). Catalysed by aldehyde dehydrogenase (NAD+): A9255_11350.
  Phenylacetaldehyde <=> Phenylacetic acid. Phenylacetaldehyde + NAD+ + H2O <=> Phenylacetic acid + NADH + H+ (R02536, EC 1.2.1.39). Catalysed by phenylacetaldehyde dehydrogenase: A9255_12215.
  Benzoylacetyl-CoA <=> Benzoyl-CoA. Benzoylacetyl-CoA + CoA <=> Benzoyl-CoA + Acetyl-CoA (R05506, EC 2.3.1.16). Catalysed by acetyl-CoA acyltransferase: A9255_01145, fadA.
  1-Hydroxymethylnaphthalene <=> 1-Naphthaldehyde. 1-Hydroxymethylnaphthalene + NAD+ <=> 1-Naphthaldehyde + NADH + H+ (R06917, EC 1.1.1.1). Catalysed by S-(hydroxymethyl)glutathione dehydrogenase / alcohol dehydrogenase: A9255_02620; acetaldehyde dehydrogenase / alcohol dehydrogenase: A9255_05830; alcohol dehydrogenase: A9255_09075.
  (2-Naphthyl)methanol <=> 2-Naphthaldehyde. (2-Naphthyl)methanol + NAD+ <=> 2-Naphthaldehyde + NADH + H+ (R06927, EC 1.1.1.1). Catalysed by S-(hydroxymethyl)glutathione dehydrogenase / alcohol dehydrogenase: A9255_02620; acetaldehyde dehydrogenase / alcohol dehydrogenase: A9255_05830; alcohol dehydrogenase: A9255_09075.
  Phenylacetonitrile <=> Phenylacetic acid. Phenylacetonitrile + 2 H2O <=> Phenylacetic acid + Ammonia (R07855, EC 3.5.5.1). Catalysed by nitrilase: A9255_03720, A9255_13125.
  Thiobenzamide <=> Thiobenzamide S-oxide. Thiobenzamide + Oxygen + NADPH + H+ <=> Thiobenzamide S-oxide + NADP+ + H2O (R07836, EC 1.14.13.-). Catalysed by monooxygenase: A9255_15260.
  Thiobenzamide S-oxide <=> Thiobenzamide S,S-dioxide. Thiobenzamide S-oxide + NADPH + H+ + Oxygen <=> Thiobenzamide S,S-dioxide + NADP+ + H2O (R07837, EC 1.14.13.-). Catalysed by monooxygenase: A9255_15260.
  Benzonitrile <=> Benzoate. Benzonitrile + 2 H2O <=> Benzoate + Ammonia (R05591, EC 3.5.5.1). Catalysed by nitrilase: A9255_03720, A9255_13125.
  Trinitrotoluene <=> 4-Hydroxylamino-2,6-dinitrotoluene. Trinitrotoluene + 2 NADPH + 2 H+ <=> 4-Hydroxylamino-2,6-dinitrotoluene + 2 NADP+ + H2O (R08014, EC 1.-.-.-). Catalysed by N-ethylmaleimide reductase: A9255_05385.
  Trinitrotoluene <=> 4-Hydroxylamino-2,6-dinitrotoluene. Trinitrotoluene + 2 NADH + 2 H+ <=> 4-Hydroxylamino-2,6-dinitrotoluene + 2 NAD+ + H2O (R08017, EC 1.-.-.-). Catalysed by N-ethylmaleimide reductase: A9255_05385.
  Trinitrotoluene <=> 2-Hydroxylamino-4,6-dinitrotoluene. Trinitrotoluene + 2 NADH + 2 H+ <=> 2-Hydroxylamino-4,6-dinitrotoluene + 2 NAD+ + H2O (R08042, EC 1.-.-.-). Catalysed by N-ethylmaleimide reductase: A9255_05385.
  1D-chiro-Inositol <=> 1-Keto-D-chiro-inositol. 1D-chiro-Inositol + NAD+ <=> 1-Keto-D-chiro-inositol + NADH + H+ (R09951, EC 1.1.1.369). Catalysed by myo-inositol 2-dehydrogenase / D-chiro-inositol 1-dehydrogenase: A9255_20640.
  3,24-Dioxocholest-4-en-26-oyl-CoA <=> 3-Oxochol-4-en-24-oyl-CoA. 3,24-Dioxocholest-4-en-26-oyl-CoA + CoA <=> 3-Oxochol-4-en-24-oyl-CoA + Propanoyl-CoA (R13467, EC 2.3.1.16). Catalysed by acetyl-CoA acyltransferase: A9255_01145, fadA.
  3,22-Dioxochol-4-en-24-oyl-CoA <=> 3-Oxopregnene-20-carboxyl-CoA. 3,22-Dioxochol-4-en-24-oyl-CoA + CoA <=> 3-Oxopregnene-20-carboxyl-CoA + Acetyl-CoA (R13471, EC 2.3.1.16). Catalysed by acetyl-CoA acyltransferase: A9255_01145, fadA.
  3-[(3aS,4S,5R,7aS)-5-Hydroxy-7a-methyl-1-oxooctahydro-1H-inden-4-yl]-3-oxopropanoyl-CoA <=> (3aS,4S,5R,7aS)-5-Hydroxy-7a-methyl-1-oxooctahydro-1H-indene-4-carboxyl-CoA + Acetyl-CoA. 3-[(3aS,4S,5R,7aS)-5-Hydroxy-7a-methyl-1-oxooctahydro-1H-inden-4-yl]-3-oxopropanoyl-CoA + CoA <=> (3aS,4S,5R,7aS)-5-Hydroxy-7a-methyl-1-oxooctahydro-1H-indene-4-carboxyl-CoA + Acetyl-CoA (R13479, EC 2.3.1.16). Catalysed by acetyl-CoA acyltransferase: A9255_01145, fadA.
  9-Carboxy-6-methyl-3,7-dioxononanoyl-CoA <=> 7-Carboxy-4-methyl-5-oxoheptanoyl-CoA. 9-Carboxy-6-methyl-3,7-dioxononanoyl-CoA + CoA <=> 7-Carboxy-4-methyl-5-oxoheptanoyl-CoA + Acetyl-CoA (R13483, EC 2.3.1.16). Catalysed by acetyl-CoA acyltransferase: A9255_01145, fadA.

Other genes on the map
  A9255_00925: ferredoxin, 2Fe-2S type, ISC system [K04755]
  A9255_19485: dimethyl sulfone monooxygenase SfnG [K17228; EC 1.14.14.35]

Modules complete in this genome
  Pentose phosphate pathway (Pentose phosphate cycle) (M00004)
  Pentose phosphate pathway, oxidative phase, glucose-6P => ribulose-5P (M00006)
  Pentose phosphate pathway, non-oxidative phase, fructose-6P => ribose-5P (M00007)
  Assimilatory sulfate reduction, sulfate => H2S (M00176)
  Homoprotocatechuate degradation, homoprotocatechuate => 2-oxohept-3-enedioate (M00533)
  Phosphate acetyltransferase-acetate kinase pathway, acetyl-CoA => acetate (M00579)
  CAM (Crassulacean acid metabolism), dark (M00168)
  Phenylacetate degradation, phenylaxetate => acetyl-CoA/succinyl-CoA (M00878)
  Methylcitrate cycle (M00982)
